Fluorobenzoate degradation in Mesorhizobium australicum (strain LMG 24608 / HAMBI 3006 / WSM2073)
Subsystem of Path2Models BMID000000142182, a genome-scale metabolic model of Mesorhizobium australicum (strain LMG 24608 / HAMBI 3006 / WSM2073). It holds 3 reactions and 4 genes.
The model assigns no subsystems; reactions are grouped by the KEGG pathway of their KEGG reaction, so a group may be only a fragment of its pathway. Arrows are two-way because the pipeline did not curate directions.

- H2O + 4-Fluoromuconolactone <-> 2 H(+) + maleylacetate + fluoride in the intracellular. 4-fluoromuconolactone lactonohydrolase (EC 3.1.1.45), encoded by MESAU_RS16825 [Mesau_03457] or MESAU_RS17795 [Mesau_03653].
- H2O + 5-Fluoromuconolactone <-> 2 H(+) + maleylacetate + fluoride in the intracellular. 5-fluoromuconolactone lactonohydrolase (EC 3.1.1.45), encoded by MESAU_RS16825 [Mesau_03457] or MESAU_RS17795 [Mesau_03653].
- H2O + 3,5-dibromo-4-oxidobenzonitrile(1-) <-> 3,5-Dibromo-4-hydroxybenzamide in the intracellular. 3,5-dibromo-4-hydroxybenzamide hydro-lyase (nitrile-forming) (EC 4.2.1.84), encoded by nthA [Mesau_03512] or nthB [Mesau_03513].

Genes: MESAU_RS16825, MESAU_RS17795, nthA, nthB